Gut microbiome atlas model msp_0461: Pantothenate and CoA biosynthesis
Organism: Clostridiales bacterium CIM:MAG 701 (metagenomic species pangenome msp_0461)
10 reactions.
The model file names no subsystems; reactions are grouped by the subsystem or pathway that their identifiers have in BiGG, VMH, KEGG or MetaCyc, so a group may be only a fragment of its pathway.

reaction | equation | compartment | EC | gene rule | PMID
2-Acetolactate pyruvate-lyase (carboxylating) | 2 Pyruvate + H+ => CO2 + ALCTT | cytosol | 2.2.1.6, 4.1.3.18 | - | -
2,3-Dihydroxy-3-methylbutanoate hydro-lyase | 2,3-Dihydroxy-isovalerate => H2O + 3-Methyl-2-oxobutanoate | cytosol | 4.2.1.9 | - | -
(R)-Pantoate:NADP+ 2-oxidoreductase | NADPH + H+ + 2-Dehydropantoate => NADP + Pantoate | cytosol | 1.1.1.169 | - | -
ATP:pantothenate 4'-phosphotransferase | ATP + Pantetheine => ADP + Phosphopantetheine | cytosol | 2.7.1.33, 2.7.1.34 | - | -
ATP:pantetheine-4'-phosphate adenylyltransferase | ATP + Phosphopantetheine <=> PPi + Dephospho-CoA | cytosol | 2.7.7.3 | - | -
ATP:dephospho-CoA 3'-phosphotransferase | ATP + Dephospho-CoA => ADP + CoA | cytosol | 2.7.1.24 | - | -
ATP:pantothenate 4'-phosphotransferase | ATP + N-Pantothenoylcysteine <=> ADP + (R)-4'-Phosphopantothenoyl-L-cysteine | cytosol | 2.7.1.33 | - | -
N-[(R)-4'-Phosphopantothenoyl]-L-cysteine carboxy-lyase | H+ + (R)-4'-Phosphopantothenoyl-L-cysteine => CO2 + Phosphopantetheine | cytosol | 4.1.1.36 | - | -
CoA:apo-[acyl-carrier-protein] pantetheinephosphotransferase | CoA + apo-ACP => Adenosine 3-5-bisphosphate + ACP | cytosol | 2.7.8.7 | - | -
ATP:pantothenate 4'-phosphotransferase | ATP + PAN => ADP + 4-phosphopantothenate | cytosol | 2.7.1.33 | - | -